Glutathione metabolism - Ralstonia pseudosolanacearum RS 476
KEGG pathway rpu00480
Organism: Ralstonia pseudosolanacearum RS 476 (Prokaryotes > Bacteria > Betaproteobacteria > Ralstonia)
Derived from the reference map by orthology, which does not show that the pathway is active here.
Only part of this genome's gene assignments is listed here.
Class: Metabolism > Metabolism of other amino acids

Glutathione biosynthesis, glutamate => glutathione (module M00118, complete in this genome)
(1) L-Glutamate => gamma-L-Glutamyl-L-cysteine. ATP + L-Glutamate + L-Cysteine <=> ADP + Orthophosphate + gamma-L-Glutamyl-L-cysteine (R00894, EC 6.3.2.2). Catalysed by glutamate---cysteine ligase: gshA (CDC45_01765); glutamate---cysteine ligase / carboxylate-amine ligase: CDC45_16870.
(2) gamma-L-Glutamyl-L-cysteine => Glutathione. ATP + gamma-L-Glutamyl-L-cysteine + Glycine <=> ADP + Orthophosphate + Glutathione (R00497, EC 6.3.2.3). Catalysed by glutathione synthase: CDC45_01770.

Further reactions
* 5-Oxoproline => L-Glutamate. ATP + 5-Oxoproline + 2 H2O <=> ADP + Orthophosphate + L-Glutamate (R00251, EC 3.5.2.9). Catalysed by 5-oxoprolinase (ATP-hydrolysing) subunit A: CDC45_11070, CDC45_22300; 5-oxoprolinase (ATP-hydrolysing) subunit B: CDC45_11080, CDC45_22315; 5-oxoprolinase (ATP-hydrolysing) subunit C: CDC45_11075, CDC45_22310.
* NADPH + Glutathione disulfide => NADP+ + Glutathione. 2 Glutathione + NADP+ <=> Glutathione disulfide + NADPH + H+ (R00115, EC 1.8.1.7). Catalysed by glutathione reductase (NADPH): CDC45_00070.
* Glutathione => Glutathione disulfide. Hydrogen peroxide + 2 Glutathione <=> Glutathione disulfide + 2 H2O (R00274, EC 1.11.1.9). Catalysed by glutathione peroxidase: CDC45_01580, CDC45_13605.
* Glutathione => Cys-Gly + L-Glutamate. Glutathione + H2O <=> Cys-Gly + L-Glutamate (R00494, EC 3.4.19.13). Catalysed by gamma-glutamyltranspeptidase / glutathione hydrolase: CDC45_12730, CDC45_14890, ggt (CDC45_18990).
* Cys-Gly => Glycine + L-Cysteine. Cys-Gly + H2O <=> L-Cysteine + Glycine (R00899, EC 3.4.11.1, 3.4.11.2). Catalysed by leucyl aminopeptidase: CDC45_12295; aminopeptidase N: CDC45_10845, CDC45_20280.
* Glutathione + L-Amino acid => (5-L-Glutamyl)-L-amino acid + Cys-Gly. Glutathione + L-Amino acid <=> Cys-Gly + (5-L-Glutamyl)-L-amino acid (R01262, EC 2.3.2.2). Catalysed by gamma-glutamyltranspeptidase / glutathione hydrolase: CDC45_12730, CDC45_14890, ggt.
* RX + Glutathione => R-S-Glutathione. RX + Glutathione <=> Halide + R-S-Glutathione (R03522, EC 2.5.1.18). Catalysed by glutathione S-transferase: CDC45_00445, CDC45_03130, CDC45_04205, CDC45_05035, CDC45_05075, CDC45_10290, CDC45_13195, CDC45_13860, CDC45_15685, CDC45_16925.
* R-S-Glutathione => R-S-Cysteinylglycine + L-Glutamate. R-S-Glutathione + H2O <=> R-S-Cysteinylglycine + L-Glutamate (R03916, EC 2.3.2.2). Catalysed by gamma-glutamyltranspeptidase / glutathione hydrolase: CDC45_12730, CDC45_14890, ggt.
* R-S-Cysteinylglycine => S-Substituted L-cysteine + Glycine. R-S-Cysteinylglycine + H2O <=> S-Substituted L-cysteine + Glycine (R04951, EC 3.4.11.1, 3.4.11.2). Catalysed by leucyl aminopeptidase: CDC45_12295; aminopeptidase N: CDC45_10845, CDC45_20280.
* Glutathione <=> Cys-Gly + 5-Oxoproline (R11861, EC 4.3.2.7). Catalysed by glutathione-specific gamma-glutamylcyclotransferase: CDC45_04035.
* Glutathione => Glutathione disulfide. 2 Glutathione + ROOH <=> Glutathione disulfide + H2O + ROH (R12578, EC 1.11.1.27). Catalysed by glutaredoxin/glutathione-dependent peroxiredoxin: CDC45_14450.
* NADP+ => NADPH. Isocitrate + NADP+ <=> 2-Oxoglutarate + CO2 + NADPH + H+ (R00267, EC 1.1.1.42). Catalysed by isocitrate dehydrogenase: CDC45_12675.
* NADP+ => NADPH. beta-D-Glucose 6-phosphate + NADP+ <=> D-Glucono-1,5-lactone 6-phosphate + NADPH + H+ (R02736, EC 1.1.1.363, 1.1.1.49). Catalysed by glucose-6-phosphate 1-dehydrogenase: zwf (CDC45_25465).
* Putrescine => Spermidine. S-Adenosylmethioninamine + Putrescine <=> 5'-Methylthioadenosine + Spermidine (R01920, EC 2.5.1.16). Catalysed by spermidine synthase: CDC45_21735, CDC45_24185, CDC45_24350.
* Cadaverine => Aminopropylcadaverine. S-Adenosylmethioninamine + Cadaverine <=> 5'-Methylthioadenosine + Aminopropylcadaverine (R08359, EC 2.5.1.16). Catalysed by spermidine synthase: CDC45_21735, CDC45_24185, CDC45_24350.

Modules complete in this genome
* Glutathione biosynthesis, glutamate => glutathione (M00118)
